KBase model GCF_000695235.1: Methane metabolism
Organism: Streptomyces noursei
3 reactions and 5 genes.
The model file names no subsystems; reactions are grouped by the subsystem or pathway that their identifiers have in BiGG, VMH, KEGG or MetaCyc, so a group may be only a fragment of its pathway.

reaction | equation | compartment | EC | gene rule | PMID
rxn00545_c0: ATP:D-fructose-6-phosphate 1-phosphotransferase | ATP + D-fructose-6-phosphate ⇌ ADP + H+ + D-fructose-1,6-bisphosphate | cytosol | 2.7.1.11 | DC74_RS12730 and DC74_RS35675 and DC74_RS27280 | -
rxn00549_c0: D-Fructose-1,6-bisphosphate 1-phosphohydrolase | H2O + D-fructose-1,6-bisphosphate → Phosphate + D-fructose-6-phosphate | cytosol | 3.1.3.11 | DC74_RS25615 | -
rxn00786_c0: D-fructose-1,6-bisphosphate D-glyceraldehyde-3-phosphate-lyase (glycerone-phosphate-forming) | D-fructose-1,6-bisphosphate ⇌ Glycerone-phosphate + Glyceraldehyde3-phosphate | cytosol | 4.1.2.13 | DC74_RS19880 | -

Genes: DC74_RS12730, DC74_RS35675, DC74_RS27280, DC74_RS25615, DC74_RS19880